One subsystem of blankName (saracardoso/Metabolic_Models), a genome-scale metabolic model of Homo sapiens: 4034 reactions and 586 genes (part 8 of 21).

1136. MAR05726
   leucine [extracellular] + methionine [cytosol] + Na+ [extracellular] → leucine [cytosol] + methionine [extracellular] + Na+ [cytosol]
   Genes: SLC7A6
   Evidence: PMID 14770309, 14770310 Closed in the default model.

1137. MAR05543
   leucine [cytosol] + tyrosine [extracellular] → leucine [extracellular] + tyrosine [cytosol]
   Genes: SLC7A5
   Evidence: PMID 14770309, 14770310 Closed in the default model.

1138. MAR05727
   leucine [extracellular] + Na+ [extracellular] + tryptophan [cytosol] → leucine [cytosol] + Na+ [cytosol] + tryptophan [extracellular]
   Genes: SLC7A6
   Evidence: PMID 14770309, 14770310 Closed in the default model.

1139. MAR05557
   leucine [cytosol] + proline [extracellular] → leucine [extracellular] + proline [cytosol]
   Genes: SLC7A5
   Evidence: PMID 14770309, 14770310 Closed in the default model.

1140. MAR05728
   leucine [extracellular] + Na+ [extracellular] + phenylalanine [cytosol] → leucine [cytosol] + Na+ [cytosol] + phenylalanine [extracellular]
   Genes: SLC7A6
   Evidence: PMID 14770309, 14770310 Closed in the default model.

1141. MAR05559
   leucine [cytosol] + valine [extracellular] → leucine [extracellular] + valine [cytosol]
   Genes: SLC7A5
   Evidence: PMID 14770309, 14770310 Closed in the default model.

1142. MAR05729
   leucine [extracellular] + Na+ [extracellular] + tyrosine [cytosol] → leucine [cytosol] + Na+ [cytosol] + tyrosine [extracellular]
   Genes: SLC7A6
   Evidence: PMID 14770309, 14770310 Closed in the default model.

1143. MAR05560
   leucine [cytosol] + threonine [extracellular] → leucine [extracellular] + threonine [cytosol]
   Genes: SLC7A5
   Evidence: PMID 14770309, 14770310 Closed in the default model.

1144. MAR05731
   leucine [extracellular] + Na+ [extracellular] + proline [cytosol] → leucine [cytosol] + Na+ [cytosol] + proline [extracellular]
   Genes: SLC7A6
   Evidence: PMID 14770309, 14770310 Closed in the default model.

1145. MAR05640
   leucine [cytosol] + Na+ [extracellular] + serine [extracellular] → leucine [extracellular] + Na+ [cytosol] + serine [cytosol]
   Genes: SLC7A6 or SLC7A5
   Evidence: PMID 14770309, 14770310 Closed in the default model.

1146. MAR05733
   leucine [extracellular] + Na+ [extracellular] + valine [cytosol] → leucine [cytosol] + Na+ [cytosol] + valine [extracellular]
   Genes: SLC7A6
   Evidence: PMID 14770309, 14770310 Closed in the default model.

1147. MAR05670
   leucine [cytosol] + Na+ [extracellular] + tryptophan [extracellular] → leucine [extracellular] + Na+ [cytosol] + tryptophan [cytosol]
   Genes: SLC7A6 or SLC7A5
   Evidence: PMID 14770309, 14770310 Closed in the default model.

1148. MAR05734
   leucine [extracellular] + Na+ [extracellular] + threonine [cytosol] → leucine [cytosol] + Na+ [cytosol] + threonine [extracellular]
   Genes: SLC7A6
   Evidence: PMID 14770309, 14770310 Closed in the default model.

1149. MAR05685
   leucine [cytosol] + Na+ [extracellular] + phenylalanine [extracellular] → leucine [extracellular] + Na+ [cytosol] + phenylalanine [cytosol]
   Genes: SLC7A6
   Evidence: PMID 14770309, 14770310 Closed in the default model.

1150. MAR05736
   isoleucine [cytosol] + leucine [extracellular] + Na+ [extracellular] → isoleucine [extracellular] + leucine [cytosol] + Na+ [cytosol]
   Genes: SLC7A6
   Evidence: PMID 14770309, 14770310 Closed in the default model.

1151. MAR05902
   isoleucine [extracellular] + lysine [cytosol] + Na+ [extracellular] → isoleucine [cytosol] + lysine [extracellular] + Na+ [cytosol]
   Genes: SLC7A6
   Evidence: PMID 14770309, 14770310 Closed in the default model.

1152. MAR05751
   isoleucine [cytosol] + Na+ [extracellular] + proline [extracellular] → isoleucine [extracellular] + Na+ [cytosol] + proline [cytosol]
   Genes: SLC7A6
   Evidence: PMID 14770309, 14770310 Closed in the default model.

1153. MAR05904
   isoleucine [extracellular] + Na+ [extracellular] + ornithine [cytosol] → isoleucine [cytosol] + Na+ [cytosol] + ornithine [extracellular]
   Genes: SLC7A6
   Evidence: PMID 14770309, 14770310 Closed in the default model.

1154. MAR05781
   isoleucine [cytosol] + Na+ [extracellular] + valine [extracellular] → isoleucine [extracellular] + Na+ [cytosol] + valine [cytosol]
   Genes: SLC7A6
   Evidence: PMID 14770309, 14770310 Closed in the default model.

1155. MAR09594
   chloride [extracellular] + isoleucine [extracellular] + 2 Na+ [extracellular] → chloride [cytosol] + isoleucine [cytosol] + 2 Na+ [cytosol]
   Genes: SLC6A9 or SLC6A14 Closed in the default model.

1156. MAR05796
   isoleucine [cytosol] + Na+ [extracellular] + threonine [extracellular] → isoleucine [extracellular] + Na+ [cytosol] + threonine [cytosol]
   Genes: SLC7A6
   Evidence: PMID 14770309, 14770310 Closed in the default model.

1157. Iso-Leucine Transport by B0At3
   chloride [extracellular] + isoleucine [extracellular] + Na+ [extracellular] → chloride [cytosol] + isoleucine [cytosol] + Na+ [cytosol]
   Genes: CLTRN and SLC6A18 Closed in the default model.

1158. MAR05922
   isoleucine [cytosol] + lysine [extracellular] → isoleucine [extracellular] + lysine [cytosol]
   Genes: SLC7A9 and SLC7A6 and SLC3A1
   Evidence: PMID 14770309, 14770310 Closed in the default model.

1159. MAR05877
   lysine [cytosol] + Na+ [extracellular] + proline [extracellular] → lysine [extracellular] + Na+ [cytosol] + proline [cytosol]
   Genes: SLC7A6
   Evidence: PMID 14770309, 14770310 Closed in the default model.

1160. MAR05912
   lysine [extracellular] + tryptophan [cytosol] → lysine [cytosol] + tryptophan [extracellular]
   Genes: SLC7A9 and SLC7A6 and SLC3A1
   Evidence: PMID 14770309, 14770310 Closed in the default model.

1161. MAR05887
   lysine [cytosol] + Na+ [extracellular] + valine [extracellular] → lysine [extracellular] + Na+ [cytosol] + valine [cytosol]
   Genes: SLC7A6
   Evidence: PMID 14770309, 14770310 Closed in the default model.

1162. MAR05913
   lysine [extracellular] + phenylalanine [cytosol] → lysine [cytosol] + phenylalanine [extracellular]
   Genes: SLC7A9 and SLC7A6 and SLC3A1
   Evidence: PMID 14770309, 14770310 Closed in the default model.

1163. MAR05892
   lysine [cytosol] + Na+ [extracellular] + threonine [extracellular] → lysine [extracellular] + Na+ [cytosol] + threonine [cytosol]
   Genes: SLC7A6
   Evidence: PMID 14770309, 14770310 Closed in the default model.

1164. MAR05914
   lysine [extracellular] + tyrosine [cytosol] → lysine [cytosol] + tyrosine [extracellular]
   Genes: SLC7A9 and SLC7A6 and SLC3A1
   Evidence: PMID 14770309, 14770310 Closed in the default model.

1165. MAR06302
   lysine [cytosol] + ornithine [mitochondria] + H+ [inner mitochondria] → H+ [mitochondria] + lysine [mitochondria] + ornithine [cytosol]
   Genes: SLC25A15 or SLC25A2
   Evidence: PMID 14598172 Closed in the default model.

1166. MAR06301
   lysine [mitochondria] + ornithine [cytosol] + H+ [inner mitochondria] → H+ [mitochondria] + lysine [cytosol] + ornithine [mitochondria]
   Genes: SLC25A15 or SLC25A2
   Evidence: PMID 14598172 Closed in the default model.

1167. MAR08016
   lysine [cytosol] → lysine [peroxisome]

1168. MAR08918
   lysine [cytosol] ⇌ lysine [nucleus]

1169. Mitochondrial Carrier (Mc) Tcdb:2.A.29.19.1
   citrulline [cytosol] + ornithine [mitochondria] → citrulline [mitochondria] + ornithine [cytosol]
   Genes: SLC25A2
   Evidence: PMID 14770309, 14770310 Closed in the default model.

1170. MAR06327
   citrulline [mitochondria] + H+ [inner mitochondria] → citrulline [cytosol] + H+ [mitochondria]
   Genes: SLC25A15 or SLC25A2
   Evidence: PMID 14598172, 8132483 Closed in the default model.

1171. Citrulline Mitochondrial Transport via Proton Antiport, EC 3.2.1.14
   citrulline [mitochondria] → citrulline [cytosol]
   Genes: SLC25A15 or SLC25A2
   Evidence: PMID 14598172 Closed in the default model.

1172. MAR05854
   Na+ [extracellular] + ornithine [cytosol] + tryptophan [extracellular] → Na+ [cytosol] + ornithine [extracellular] + tryptophan [cytosol]
   Genes: SLC7A6
   Evidence: PMID 14770309, 14770310 Closed in the default model.

1173. MAR05939
   glycine [cytosol] + ornithine [extracellular] → glycine [extracellular] + ornithine [cytosol]
   Genes: SLC7A9 and SLC7A6 and SLC3A1
   Evidence: PMID 14770309, 14770310 Closed in the default model.

1174. MAR05859
   Na+ [extracellular] + ornithine [cytosol] + phenylalanine [extracellular] → Na+ [cytosol] + ornithine [extracellular] + phenylalanine [cytosol]
   Genes: SLC7A6
   Evidence: PMID 14770309, 14770310 Closed in the default model.

1175. MAR05940
   alanine [cytosol] + ornithine [extracellular] → alanine [extracellular] + ornithine [cytosol]
   Genes: SLC7A9 and SLC7A6 and SLC3A1
   Evidence: PMID 14770309, 14770310 Closed in the default model.

1176. MAR05864
   Na+ [extracellular] + ornithine [cytosol] + tyrosine [extracellular] → Na+ [cytosol] + ornithine [extracellular] + tyrosine [cytosol]
   Genes: SLC7A6
   Evidence: PMID 14770309, 14770310 Closed in the default model.

1177. MAR05941
   glutamine [cytosol] + ornithine [extracellular] → glutamine [extracellular] + ornithine [cytosol]
   Genes: SLC7A9 and SLC7A6 and SLC3A1
   Evidence: PMID 14770309, 14770310

1178. MAR05874
   leucine [extracellular] + Na+ [extracellular] + ornithine [cytosol] → leucine [cytosol] + Na+ [cytosol] + ornithine [extracellular]
   Genes: SLC7A6
   Evidence: PMID 14770309, 14770310 Closed in the default model.

1179. MAR05700
   leucine [cytosol] + Na+ [extracellular] + tyrosine [extracellular] → leucine [extracellular] + Na+ [cytosol] + tyrosine [cytosol]
   Genes: SLC7A6
   Evidence: PMID 14770309, 14770310 Closed in the default model.

1180. MAR09595
   chloride [extracellular] + leucine [extracellular] + 2 Na+ [extracellular] → chloride [cytosol] + leucine [cytosol] + 2 Na+ [cytosol]
   Genes: SLC6A9 or SLC6A14 Closed in the default model.

1181. MAR05746
   leucine [cytosol] + Na+ [extracellular] + proline [extracellular] → leucine [extracellular] + Na+ [cytosol] + proline [cytosol]
   Genes: SLC7A6
   Evidence: PMID 14770309, 14770310 Closed in the default model.

1182. Leucine Transport by B0At3
   chloride [extracellular] + leucine [extracellular] + Na+ [extracellular] → chloride [cytosol] + leucine [cytosol] + Na+ [cytosol]
   Genes: CLTRN and SLC6A18 Closed in the default model.

1183. MAR05776
   leucine [cytosol] + Na+ [extracellular] + valine [extracellular] → leucine [extracellular] + Na+ [cytosol] + valine [cytosol]
   Genes: SLC7A6
   Evidence: PMID 14770309, 14770310 Closed in the default model.

1184. Transport of 3-O-Methyldopa
   leucine [cytosol] + 3-O-methyldopa [extracellular] ⇌ 3-O-methyldopa [cytosol] + leucine [extracellular]
   Evidence: PMID 2095572

1185. Transport of 3-Methoxy-Tyrosine into Mitochondrial
   3-O-methyldopa [cytosol] → 3-O-methyldopa [mitochondria] Closed in the default model.

1186. MAR05658
   methionine [extracellular] + Na+ [extracellular] + valine [cytosol] → methionine [cytosol] + Na+ [cytosol] + valine [extracellular]
   Genes: SLC7A6 or SLC7A5
   Evidence: PMID 14770309, 14770310 Closed in the default model.

1187. MAR05635
   methionine [cytosol] + Na+ [extracellular] + serine [extracellular] → methionine [extracellular] + Na+ [cytosol] + serine [cytosol]
   Genes: SLC7A6 or SLC7A5
   Evidence: PMID 14770309, 14770310 Closed in the default model.

1188. MAR05656
   methionine [extracellular] + Na+ [extracellular] + proline [cytosol] → methionine [cytosol] + Na+ [cytosol] + proline [extracellular]
   Genes: SLC7A6 or SLC7A5
   Evidence: PMID 14770309, 14770310 Closed in the default model.

1189. MAR05666
   methionine [cytosol] + Na+ [extracellular] + tryptophan [extracellular] → methionine [extracellular] + Na+ [cytosol] + tryptophan [cytosol]
   Genes: SLC7A6 or SLC7A5
   Evidence: PMID 14770309, 14770310 Closed in the default model.

1190. MAR05659
   methionine [extracellular] + Na+ [extracellular] + threonine [cytosol] → methionine [cytosol] + Na+ [cytosol] + threonine [extracellular]
   Genes: SLC7A6 or SLC7A5
   Evidence: PMID 14770309, 14770310 Closed in the default model.

1191. MAR05681
   methionine [cytosol] + Na+ [extracellular] + phenylalanine [extracellular] → methionine [extracellular] + Na+ [cytosol] + phenylalanine [cytosol]
   Genes: SLC7A6
   Evidence: PMID 14770309, 14770310 Closed in the default model.

1192. MAR09597
   chloride [extracellular] + methionine [extracellular] + 2 Na+ [extracellular] → chloride [cytosol] + methionine [cytosol] + 2 Na+ [cytosol]
   Genes: SLC6A9 or SLC6A14 Closed in the default model.

1193. MAR05696
   methionine [cytosol] + Na+ [extracellular] + tyrosine [extracellular] → methionine [extracellular] + Na+ [cytosol] + tyrosine [cytosol]
   Genes: SLC7A6
   Evidence: PMID 14770309, 14770310 Closed in the default model.

1194. Transport of Methionine by Y+Lat1 Or Y+Lat2 with Symporter of H
   arginine [cytosol] + H+ [extracellular] + methionine [extracellular] → arginine [extracellular] + H+ [cytosol] + methionine [cytosol]
   Genes: (SLC7A6 and SLC3A2) or (SLC7A7 and SLC3A2)
   Evidence: PMID 11546643, 18195088

1195. MAR05741
   methionine [cytosol] + Na+ [extracellular] + proline [extracellular] → methionine [extracellular] + Na+ [cytosol] + proline [cytosol]
   Genes: SLC7A6
   Evidence: PMID 14770309, 14770310 Closed in the default model.

1196. Methionine Transport by B0At3
   chloride [extracellular] + methionine [extracellular] + Na+ [extracellular] → chloride [cytosol] + methionine [cytosol] + Na+ [cytosol]
   Genes: CLTRN and SLC6A18 Closed in the default model.

1197. MAR05771
   methionine [cytosol] + Na+ [extracellular] + valine [extracellular] → methionine [extracellular] + Na+ [cytosol] + valine [cytosol]
   Genes: SLC7A6
   Evidence: PMID 14770309, 14770310 Closed in the default model.

1198. MAR05673
   Na+ [extracellular] + tryptophan [extracellular] + valine [cytosol] → Na+ [cytosol] + tryptophan [cytosol] + valine [extracellular]
   Genes: SLC7A6 or SLC7A5
   Evidence: PMID 14770309, 14770310 Closed in the default model.

1199. MAR05080
   tryptophan [cytosol] → tryptophan [extracellular]
   Genes: (SLC7A8 and SLC3A2) or SLC7A2 or SLC7A5 or SLC16A10 or SLC36A1 or SLC7A1 or SLC43A1 or SLC7A7 or SLC7A3 or SLC43A2
   Evidence: PMID 12930836, 16288981, 911815, 10049700, 10574970, 11389679, 11557028, 11564694, 12824232, 14574404 Closed in the default model.

1200. MAR05317
   Na+ [extracellular] + tryptophan [extracellular] → Na+ [cytosol] + tryptophan [cytosol]
   Genes: SLC6A19 or SLC6A14 Closed in the default model.

1201. MAR05524
   tryptophan [cytosol] + tyrosine [extracellular] → tryptophan [extracellular] + tyrosine [cytosol]
   Genes: SLC7A5
   Evidence: PMID 14770309, 14770310 Closed in the default model.

1202. MAR05523
   phenylalanine [cytosol] + tryptophan [extracellular] → phenylalanine [extracellular] + tryptophan [cytosol]
   Genes: SLC7A5
   Evidence: PMID 14770309, 14770310 Closed in the default model.

1203. MAR05680
   Na+ [extracellular] + phenylalanine [extracellular] + serine [cytosol] → Na+ [cytosol] + phenylalanine [cytosol] + serine [extracellular]
   Genes: SLC7A6
   Evidence: PMID 14770309, 14770310 Closed in the default model.

1204. MAR05533
   phenylalanine [cytosol] + tyrosine [extracellular] → phenylalanine [extracellular] + tyrosine [cytosol]
   Genes: SLC7A5 or ABCA1
   Evidence: PMID 14770309, 14770310 Closed in the default model.

1205. MAR05682
   Na+ [extracellular] + phenylalanine [extracellular] + tryptophan [cytosol] → Na+ [cytosol] + phenylalanine [cytosol] + tryptophan [extracellular]
   Genes: SLC7A6
   Evidence: PMID 14770309, 14770310 Closed in the default model.

1206. MAR05536
   phenylalanine [cytosol] + proline [extracellular] → phenylalanine [extracellular] + proline [cytosol]
   Genes: SLC7A5 or ABCA1
   Evidence: PMID 14770309, 14770310 Closed in the default model.

1207. MAR05683
   Na+ [extracellular] + phenylalanine [extracellular] + tyrosine [cytosol] → Na+ [cytosol] + phenylalanine [cytosol] + tyrosine [extracellular]
   Genes: SLC7A6
   Evidence: PMID 14770309, 14770310 Closed in the default model.

1208. MAR05538
   phenylalanine [cytosol] + valine [extracellular] → phenylalanine [extracellular] + valine [cytosol]
   Genes: SLC7A5 or ABCA1
   Evidence: PMID 14770309, 14770310 Closed in the default model.

1209. MAR05686
   Na+ [extracellular] + phenylalanine [extracellular] + proline [cytosol] → Na+ [cytosol] + phenylalanine [cytosol] + proline [extracellular]
   Genes: SLC7A6
   Evidence: PMID 14770309, 14770310 Closed in the default model.

1210. MAR05539
   phenylalanine [cytosol] + threonine [extracellular] → phenylalanine [extracellular] + threonine [cytosol]
   Genes: SLC7A5 or ABCA1
   Evidence: PMID 14770309, 14770310 Closed in the default model.

1211. MAR05688
   Na+ [extracellular] + phenylalanine [extracellular] + valine [cytosol] → Na+ [cytosol] + phenylalanine [cytosol] + valine [extracellular]
   Genes: SLC7A6
   Evidence: PMID 14770309, 14770310 Closed in the default model.

1212. MAR05637
   Na+ [extracellular] + phenylalanine [cytosol] + serine [extracellular] → Na+ [cytosol] + phenylalanine [extracellular] + serine [cytosol]
   Genes: SLC7A6 or SLC7A5
   Evidence: PMID 14770309, 14770310 Closed in the default model.

1213. MAR05689
   Na+ [extracellular] + phenylalanine [extracellular] + threonine [cytosol] → Na+ [cytosol] + phenylalanine [cytosol] + threonine [extracellular]
   Genes: SLC7A6
   Evidence: PMID 14770309, 14770310 Closed in the default model.

1214. MAR05667
   Na+ [extracellular] + phenylalanine [cytosol] + tryptophan [extracellular] → Na+ [cytosol] + phenylalanine [extracellular] + tryptophan [cytosol]
   Genes: SLC7A6 or SLC7A5
   Evidence: PMID 14770309, 14770310 Closed in the default model.

1215. Transport of L-Phenylalanine by Atb0 Transporter
   chloride [extracellular] + 2 Na+ [extracellular] + phenylalanine [extracellular] → chloride [cytosol] + 2 Na+ [cytosol] + phenylalanine [cytosol]
   Genes: SLC6A14
   Evidence: PMID 18195088 Closed in the default model.

1216. MAR05698
   Na+ [extracellular] + phenylalanine [cytosol] + tyrosine [extracellular] → Na+ [cytosol] + phenylalanine [extracellular] + tyrosine [cytosol]
   Genes: SLC7A6
   Evidence: PMID 14770309, 14770310 Closed in the default model.

1217. Transport of Phenylalanine by Y+Lat1 Or Y+Lat2 with Symport of H
   arginine [cytosol] + H+ [extracellular] + phenylalanine [extracellular] → arginine [extracellular] + H+ [cytosol] + phenylalanine [cytosol]
   Genes: (SLC7A6 and SLC3A2) or (SLC7A7 and SLC3A2)
   Evidence: PMID 11546643, 18195088

1218. MAR05743
   Na+ [extracellular] + phenylalanine [cytosol] + proline [extracellular] → Na+ [cytosol] + phenylalanine [extracellular] + proline [cytosol]
   Genes: SLC7A6
   Evidence: PMID 14770309, 14770310 Closed in the default model.

1219. Phenylalanine Transport by B0At3
   chloride [extracellular] + Na+ [extracellular] + phenylalanine [extracellular] → chloride [cytosol] + Na+ [cytosol] + phenylalanine [cytosol]
   Genes: CLTRN and SLC6A18 Closed in the default model.

1220. MAR05773
   Na+ [extracellular] + phenylalanine [cytosol] + valine [extracellular] → Na+ [cytosol] + phenylalanine [extracellular] + valine [cytosol]
   Genes: SLC7A6
   Evidence: PMID 14770309, 14770310 Closed in the default model.

1221. MAR05703
   Na+ [extracellular] + tyrosine [extracellular] + valine [cytosol] → Na+ [cytosol] + tyrosine [cytosol] + valine [extracellular]
   Genes: SLC7A6
   Evidence: PMID 14770309, 14770310 Closed in the default model.

1222. MAR05074
   tyrosine [cytosol] → tyrosine [extracellular]
   Genes: (SLC7A8 and SLC3A2) or SLC7A2 or SLC7A5 or SLC16A10 or SLC36A1 or SLC7A1 or SLC43A1 or SLC7A7 or SLC7A3 or SLC43A2
   Evidence: PMID 12930836, 16288981, 911815, 10049700, 10574970, 11389679, 11557028, 11564694, 12824232, 14574404 Closed in the default model.

1223. MAR05318
   Na+ [extracellular] + tyrosine [extracellular] → Na+ [cytosol] + tyrosine [cytosol]
   Genes: SLC6A19 or SLC6A14 Closed in the default model.

1224. MAR05546
   tyrosine [cytosol] + valine [extracellular] → tyrosine [extracellular] + valine [cytosol]
   Genes: SLC7A5
   Evidence: PMID 14770309, 14770310 Closed in the default model.

1225. MAR05544
   proline [cytosol] + tyrosine [extracellular] → proline [extracellular] + tyrosine [cytosol]
   Genes: SLC7A5
   Evidence: PMID 14770309, 14770310 Closed in the default model.

1226. MAR05322
   Na+ [extracellular] + proline [extracellular] → Na+ [cytosol] + proline [cytosol]
   Genes: SLC6A7 or SLC6A15 or SLC38A1 or SLC38A2 or SLC38A4 or SLC6A20
   Evidence: PMID 12845534, 10823827, 11452978, 15632147 Closed in the default model.

1227. MAR05087
   proline [cytosol] → proline [extracellular]
   Genes: SLC7A2 or SLC7A8 or SLC7A5 or SLC36A1 or SLC7A1 or SLC43A1 or SLC7A7 or SLC7A3 or SLC43A2
   Evidence: PMID 12930836, 16288981, 911815, 10049700, 10574970, 11389679, 11557028, 11564694, 12824232, 14574404 Closed in the default model.

1228. MAR05740
   Na+ [extracellular] + proline [extracellular] + serine [cytosol] → Na+ [cytosol] + proline [cytosol] + serine [extracellular]
   Genes: SLC7A6
   Evidence: PMID 14770309, 14770310

1229. MAR05506
   proline [cytosol] + serine [extracellular] → proline [extracellular] + serine [cytosol]
   Genes: SLC7A5
   Evidence: PMID 14770309, 14770310 Closed in the default model.

1230. MAR05742
   Na+ [extracellular] + proline [extracellular] + tryptophan [cytosol] → Na+ [cytosol] + proline [cytosol] + tryptophan [extracellular]
   Genes: SLC7A6
   Evidence: PMID 14770309, 14770310 Closed in the default model.

1231. MAR05527
   proline [cytosol] + tryptophan [extracellular] → proline [extracellular] + tryptophan [cytosol]
   Genes: SLC7A5 or ABCA1
   Evidence: PMID 14770309, 14770310 Closed in the default model.

1232. MAR05744
   Na+ [extracellular] + proline [extracellular] + tyrosine [cytosol] → Na+ [cytosol] + proline [cytosol] + tyrosine [extracellular]
   Genes: SLC7A6
   Evidence: PMID 14770309, 14770310 Closed in the default model.

1233. MAR05564
   proline [cytosol] + valine [extracellular] → proline [extracellular] + valine [cytosol]
   Genes: SLC7A5
   Evidence: PMID 14770309, 14770310 Closed in the default model.

1234. MAR05748
   Na+ [extracellular] + proline [extracellular] + valine [cytosol] → Na+ [cytosol] + proline [cytosol] + valine [extracellular]
   Genes: SLC7A6
   Evidence: PMID 14770309, 14770310 Closed in the default model.

1235. MAR05565
   proline [cytosol] + threonine [extracellular] → proline [extracellular] + threonine [cytosol]
   Genes: SLC7A5
   Evidence: PMID 14770309, 14770310 Closed in the default model.

1236. MAR05749
   Na+ [extracellular] + proline [extracellular] + threonine [cytosol] → Na+ [cytosol] + proline [cytosol] + threonine [extracellular]
   Genes: SLC7A6
   Evidence: PMID 14770309, 14770310 Closed in the default model.

1237. MAR05641
   Na+ [extracellular] + proline [cytosol] + serine [extracellular] → Na+ [cytosol] + proline [extracellular] + serine [cytosol]
   Genes: SLC7A6 or SLC7A5
   Evidence: PMID 14770309, 14770310 Closed in the default model.

1238. MAR05879
   Na+ [extracellular] + ornithine [cytosol] + proline [extracellular] → Na+ [cytosol] + ornithine [extracellular] + proline [cytosol]
   Genes: SLC7A6
   Evidence: PMID 14770309, 14770310 Closed in the default model.

1239. MAR05942
   ornithine [extracellular] + serine [cytosol] → ornithine [cytosol] + serine [extracellular]
   Genes: SLC7A9 and SLC7A6 and SLC3A1
   Evidence: PMID 14770309, 14770310 Closed in the default model.

1240. MAR05889
   Na+ [extracellular] + ornithine [cytosol] + valine [extracellular] → Na+ [cytosol] + ornithine [extracellular] + valine [cytosol]
   Genes: SLC7A6
   Evidence: PMID 14770309, 14770310 Closed in the default model.

1241. MAR05943
   methionine [cytosol] + ornithine [extracellular] → methionine [extracellular] + ornithine [cytosol]
   Genes: SLC7A9 and SLC7A6 and SLC3A1
   Evidence: PMID 14770309, 14770310 Closed in the default model.

1242. MAR05894
   Na+ [extracellular] + ornithine [cytosol] + threonine [extracellular] → Na+ [cytosol] + ornithine [extracellular] + threonine [cytosol]
   Genes: SLC7A6
   Evidence: PMID 14770309, 14770310 Closed in the default model.

1243. MAR05944
   ornithine [extracellular] + tryptophan [cytosol] → ornithine [cytosol] + tryptophan [extracellular]
   Genes: SLC7A9 and SLC7A6 and SLC3A1
   Evidence: PMID 14770309, 14770310 Closed in the default model.

1244. MAR05665
   Na+ [extracellular] + serine [cytosol] + tryptophan [extracellular] → Na+ [cytosol] + serine [extracellular] + tryptophan [cytosol]
   Genes: SLC7A6 or SLC7A5
   Evidence: PMID 14770309, 14770310 Closed in the default model.

1245. MAR05636
   Na+ [extracellular] + serine [extracellular] + tryptophan [cytosol] → Na+ [cytosol] + serine [cytosol] + tryptophan [extracellular]
   Genes: SLC7A6 or SLC7A5
   Evidence: PMID 14770309, 14770310 Closed in the default model.

1246. MAR05509
   serine [cytosol] + threonine [extracellular] → serine [extracellular] + threonine [cytosol]
   Genes: SLC7A5
   Evidence: PMID 14770309, 14770310 Closed in the default model.

1247. MAR05638
   Na+ [extracellular] + serine [extracellular] + tyrosine [cytosol] → Na+ [cytosol] + serine [cytosol] + tyrosine [extracellular]
   Genes: SLC7A6 or SLC7A5
   Evidence: PMID 14770309, 14770310 Closed in the default model.

1248. MAR05695
   Na+ [extracellular] + serine [cytosol] + tyrosine [extracellular] → Na+ [cytosol] + serine [extracellular] + tyrosine [cytosol]
   Genes: SLC7A6
   Evidence: PMID 14770309, 14770310 Closed in the default model.

1249. MAR06374
   H+ [extracellular] + serine [extracellular] → H+ [cytosol] + serine [cytosol]
   Genes: SLC36A1 or SLC36A4 or SLC36A3 or SLC36A2
   Evidence: PMID 12748860 Closed in the default model.

1250. MAR05770
   Na+ [extracellular] + serine [cytosol] + valine [extracellular] → Na+ [cytosol] + serine [extracellular] + valine [cytosol]
   Genes: SLC7A6
   Evidence: PMID 14770309, 14770310 Closed in the default model.

1251. MAR06375
   Na+ [extracellular] + serine [extracellular] → Na+ [cytosol] + serine [cytosol]
   Genes: SLC6A15 or SLC38A1 or SLC38A2 or SLC38A4 or SLC6A19 or SLC6A14
   Evidence: PMID 12845534, 10823827, 11452978, 15632147 Closed in the default model.

1252. MAR05785
   Na+ [extracellular] + serine [cytosol] + threonine [extracellular] → Na+ [cytosol] + serine [extracellular] + threonine [cytosol]
   Genes: SLC7A6 or SLC1A5 or SLC1A4
   Evidence: PMID 14770309, 14770310

1253. MAR06381
   H+ [cytosol] + Na+ [extracellular] + serine [extracellular] → H+ [extracellular] + Na+ [cytosol] + serine [cytosol]
   Genes: SLC38A5 or SLC38A1 or SLC38A2 or SLC38A4 or SLC6A14
   Evidence: PMID 12845534 Closed in the default model.

1254. MAR08687
   cystine [extracellular] + serine [cytosol] → cystine [cytosol] + serine [extracellular]
   Genes: SLC7A9 and SLC7A6 and SLC3A1 Closed in the default model.

1255. MAR08735
   H+ [cytosol] + 2 Na+ [extracellular] + serine [extracellular] → H+ [extracellular] + 2 Na+ [cytosol] + serine [cytosol]
   Genes: SLC38A5

1256. MAR05114
   serine [cytosol] → serine [mitochondria]
   Genes: SFXN1 or SFXN3
   Evidence: PMID 30442778

1257. MAR04468
   serine [cytosol] → serine [peroxisome] Closed in the default model.

1258. MAR09600
   chloride [extracellular] + 2 Na+ [extracellular] + serine [extracellular] → chloride [cytosol] + 2 Na+ [cytosol] + serine [cytosol]
   Genes: SLC6A9 or SLC6A14 Closed in the default model.

1259. Serine Transport by B0At3
   chloride [extracellular] + Na+ [extracellular] + serine [extracellular] → chloride [cytosol] + Na+ [cytosol] + serine [cytosol]
   Genes: CLTRN and SLC6A18 Closed in the default model.

1260. MAR05674
   Na+ [extracellular] + threonine [cytosol] + tryptophan [extracellular] → Na+ [cytosol] + threonine [extracellular] + tryptophan [cytosol]
   Genes: SLC7A6 or SLC7A5
   Evidence: PMID 14770309, 14770310 Closed in the default model.

1261. MAR05786
   methionine [cytosol] + Na+ [extracellular] + threonine [extracellular] → methionine [extracellular] + Na+ [cytosol] + threonine [cytosol]
   Genes: SLC7A6
   Evidence: PMID 14770309, 14770310 Closed in the default model.

1262. MAR05704
   Na+ [extracellular] + threonine [cytosol] + tyrosine [extracellular] → Na+ [cytosol] + threonine [extracellular] + tyrosine [cytosol]
   Genes: SLC7A6
   Evidence: PMID 14770309, 14770310 Closed in the default model.

1263. MAR05787
   Na+ [extracellular] + threonine [extracellular] + tryptophan [cytosol] → Na+ [cytosol] + threonine [cytosol] + tryptophan [extracellular]
   Genes: SLC7A6
   Evidence: PMID 14770309, 14770310 Closed in the default model.

1264. MAR05779
   Na+ [extracellular] + threonine [cytosol] + valine [extracellular] → Na+ [cytosol] + threonine [extracellular] + valine [cytosol]
   Genes: SLC7A6
   Evidence: PMID 14770309, 14770310 Closed in the default model.

1265. MAR05788
   Na+ [extracellular] + phenylalanine [cytosol] + threonine [extracellular] → Na+ [cytosol] + phenylalanine [extracellular] + threonine [cytosol]
   Genes: SLC7A6
   Evidence: PMID 14770309, 14770310 Closed in the default model.

1266. MAR05920
   lysine [extracellular] + threonine [cytosol] → lysine [cytosol] + threonine [extracellular]
   Genes: SLC7A9 and SLC7A6 and SLC3A1
   Evidence: PMID 14770309, 14770310 Closed in the default model.

1267. MAR05789
   Na+ [extracellular] + threonine [extracellular] + tyrosine [cytosol] → Na+ [cytosol] + threonine [cytosol] + tyrosine [extracellular]
   Genes: SLC7A6
   Evidence: PMID 14770309, 14770310 Closed in the default model.

1268. MAR05952
   ornithine [extracellular] + threonine [cytosol] → ornithine [cytosol] + threonine [extracellular]
   Genes: SLC7A9 and SLC7A6 and SLC3A1
   Evidence: PMID 14770309, 14770310 Closed in the default model.

1269. MAR05791
   leucine [cytosol] + Na+ [extracellular] + threonine [extracellular] → leucine [extracellular] + Na+ [cytosol] + threonine [cytosol]
   Genes: SLC7A6
   Evidence: PMID 14770309, 14770310 Closed in the default model.

1270. MAR05968
   histidine [extracellular] + threonine [cytosol] → histidine [cytosol] + threonine [extracellular]
   Genes: SLC7A9 and SLC7A6 and SLC3A1
   Evidence: PMID 14770309, 14770310 Closed in the default model.

1271. MAR05792
   Na+ [extracellular] + proline [cytosol] + threonine [extracellular] → Na+ [cytosol] + proline [extracellular] + threonine [cytosol]
   Genes: SLC7A6
   Evidence: PMID 14770309, 14770310 Closed in the default model.

1272. MAR06373
   H+ [extracellular] + proline [extracellular] → H+ [cytosol] + proline [cytosol]
   Genes: SLC36A1 or SLC36A4 or SLC36A3 or SLC36A2
   Evidence: PMID 12748860 Closed in the default model.

1273. MAR05671
   Na+ [extracellular] + proline [cytosol] + tryptophan [extracellular] → Na+ [cytosol] + proline [extracellular] + tryptophan [cytosol]
   Genes: SLC7A6 or SLC7A5
   Evidence: PMID 14770309, 14770310 Closed in the default model.

1274. MAR08938
   2 Na+ [extracellular] + proline [extracellular] → 2 Na+ [cytosol] + proline [cytosol]
   Genes: SLC6A7 Closed in the default model.

1275. MAR05701
   Na+ [extracellular] + proline [cytosol] + tyrosine [extracellular] → Na+ [cytosol] + proline [extracellular] + tyrosine [cytosol]
   Genes: SLC7A6
   Evidence: PMID 14770309, 14770310 Closed in the default model.

1276. MAR09617
   chloride [extracellular] + Na+ [extracellular] + proline [extracellular] → chloride [cytosol] + Na+ [cytosol] + proline [cytosol]
   Genes: SLC6A7 Closed in the default model.

1277. MAR05777
   Na+ [extracellular] + proline [cytosol] + valine [extracellular] → Na+ [cytosol] + proline [extracellular] + valine [cytosol]
   Genes: SLC7A6
   Evidence: PMID 14770309, 14770310 Closed in the default model.

1278. Transport of L-Proline by the Apical Imino Amino Acid Transporters
   chloride [extracellular] + 2 Na+ [extracellular] + proline [extracellular] → chloride [cytosol] + 2 Na+ [cytosol] + proline [cytosol]
   Genes: CLTRN and SLC6A20
   Evidence: PMID 19657969, 15632147, 18195088, 18400692 Closed in the default model.

1279. MAR05917
   lysine [extracellular] + proline [cytosol] → lysine [cytosol] + proline [extracellular]
   Genes: SLC7A9 and SLC7A6 and SLC3A1
   Evidence: PMID 14770309, 14770310 Closed in the default model.

1280. MAR05949
   ornithine [extracellular] + proline [cytosol] → ornithine [cytosol] + proline [extracellular]
   Genes: SLC7A9 and SLC7A6 and SLC3A1
   Evidence: PMID 14770309, 14770310 Closed in the default model.

1281. MAR04963
   glutamate [mitochondria] + proline [cytosol] → glutamate [cytosol] + proline [mitochondria]
   Evidence: PMID 11004451, 8898903 Closed in the default model.

1282. MAR04931
   cystine [extracellular] + glutamate [cytosol] → cystine [cytosol] + glutamate [extracellular]
   Genes: SLC7A11 and SLC3A2
   Evidence: PMID 14770309, 14770310

1283. MAR04932
   glutamate [extracellular] + H+ [extracellular] + K+ [cytosol] + 3 Na+ [extracellular] → glutamate [cytosol] + H+ [cytosol] + K+ [extracellular] + 3 Na+ [cytosol]
   Genes: SLC1A3 or SLC1A6 or SLC1A1 or SLC1A2 or SLC1A7
   Evidence: PMID 14530974 Closed in the default model.

1284. MAR05332
   ATP [cytosol] + glutamate [cytosol] + H2O [cytosol] → ADP [cytosol] + glutamate [extracellular] + H+ [cytosol] + Pi [cytosol]
   Genes: SLC17A6 or SLC17A7 or SLC17A8 Closed in the default model.

1285. MAR05330
   glutamate [extracellular] + Na+ [extracellular] → glutamate [cytosol] + Na+ [cytosol]
   Genes: SLC1A3 or SLC1A6 or SLC1A1 or SLC1A2 or SLC1A7 or SLC6A19 or SLC25A20
   Evidence: PMID 10823827

1286. MAR03825
   aspartate [mitochondria] + glutamate [cytosol] + H+ [inner mitochondria] → aspartate [cytosol] + glutamate [mitochondria] + H+ [mitochondria]
   Genes: SLC25A13 or SLC25A12
   Evidence: PMID 14598172, 18406340 Closed in the default model.

1287. MAR09737
   aspartate [cytosol] → aspartate [extracellular] Closed in the default model.

1288. MAR05328
   aspartate [extracellular] + Na+ [extracellular] → aspartate [cytosol] + Na+ [cytosol]
   Genes: SLC1A3 or SLC1A6 or SLC1A1 or SLC1A2 or SLC25A20
   Evidence: PMID 10823827

1289. MAR05447
   aspartate [extracellular] + H+ [extracellular] + K+ [cytosol] + 3 Na+ [extracellular] → aspartate [cytosol] + H+ [cytosol] + K+ [extracellular] + 3 Na+ [cytosol]
   Genes: SLC1A3 or SLC1A6 or SLC1A1 or SLC1A2 or SLC1A7
   Evidence: PMID 14530974

1290. Aspartate Intake by System Asct-1 Transporter
   aspartate [extracellular] + Na+ [extracellular] + proline [cytosol] → aspartate [cytosol] + Na+ [cytosol] + proline [extracellular]
   Genes: SLC1A4
   Evidence: PMID 14502423, 11824937 Closed in the default model.

1291. MAR03864
   3-sulfinoalanine [mitochondria] + glutamate [cytosol] + H+ [inner mitochondria] → 3-sulfinoalanine [cytosol] + glutamate [mitochondria] + H+ [mitochondria]
   Genes: SLC25A13 or SLC25A12 Closed in the default model.

1292. MAR03863
   3-sulfinoalanine [cytosol] + aspartate [mitochondria] → 3-sulfinoalanine [mitochondria] + aspartate [cytosol]
   Genes: SLC25A13 or SLC25A12 Closed in the default model.

1293. MAR05122
   glutamate [cytosol] + H+ [cytosol] → glutamate [mitochondria] + H+ [mitochondria]
   Genes: SLC25A22 or SLC25A18
   Evidence: PMID 14598172, 8132483

1294. MAR08888
   glutamate [cytosol] ⇌ glutamate [endoplasmic reticulum]

1295. Orotate-Glutamate Antiport, EC 3.1.1.31
   glutamate [cytosol] + orotate [extracellular] ⇌ glutamate [extracellular] + orotate [cytosol]
   Genes: SLC22A7

1296. Glutamate Intake by System Asct-1 Transporter
   glutamate [extracellular] + Na+ [extracellular] + proline [cytosol] → glutamate [cytosol] + Na+ [cytosol] + proline [extracellular]
   Genes: SLC1A4
   Evidence: PMID 14502423, 11824937 Closed in the default model.

1297. Glutamate Transport by B0At3
   chloride [extracellular] + glutamate [extracellular] + Na+ [extracellular] → chloride [cytosol] + glutamate [cytosol] + Na+ [cytosol]
   Genes: CLTRN and SLC6A18 Closed in the default model.

1298. MAR04875
   orotate [cytosol] → orotate [extracellular]
   Evidence: PMID 7419607 Closed in the default model.

1299. Orotate Transporter
   H+ [extracellular] + orotate [extracellular] → H+ [cytosol] + orotate [cytosol]
   Evidence: PMID 21749716 Closed in the default model.

1300. MAR05126
   proline [mitochondria] + H+ [inner mitochondria] → H+ [mitochondria] + proline [cytosol] Closed in the default model.

1301. MAR05125
   proline [cytosol] + H+ [inner mitochondria] → H+ [mitochondria] + proline [mitochondria]
   Evidence: PMID 11004451 Closed in the default model.

1302. Transport of L-Proline   via Proton Symport, Reversible, Lysosomal, EC 1.14.11.2
   H+ [lysosome] + proline [lysosome] ⇌ H+ [cytosol] + proline [cytosol]
   Genes: SLC36A1
   Evidence: PMID 11390972, 11959859

1303. Transport of L-Proline, Mitochondrial, EC 1.5.99.8
   proline [cytosol] → proline [mitochondria] Closed in the default model.

1304. Hydrolysis of Glycylproline
   H2O + L-Prolinylglycine ⇌ glycine + proline  (cytosol)
   Genes: PEPD
   Evidence: PMID 15552267

1305. MAR07737
   ATP [cytosol] + 3 glycine [cytosol] + H2O [cytosol] → ADP [cytosol] + 3 glycine [extracellular] + H+ [cytosol] + Pi [cytosol]
   Genes: SLC32A1 Closed in the default model.

Subsystem: Transport reactions